Heme synthesis in Campylobacter coli 1891
Subsystem of AGORA2 Campylobacter coli 1891, a genome-scale metabolic model of Campylobacter coli 1891, version 2.01. It holds 8 reactions and 9 genes.

1. Ferrochelatase, Cytosol (FCLTc)
   Fe2+ + Protoporphyrin -> 2 H+ + Protoheme  (cytosol)
   Genes: CCO54_RS07205

2. glutamate-1-semialdehyde aminotransferase (G1SAT), EC 5.4.3.8
   L-Glutamate 1-semialdehyde <-> 5-Amino-4-oxopentanoate  (cytosol)
   Genes: CCO54_RS05715

3. Porphobilinogen Synthase (PPBNGS), EC 4.2.1.24
   2 5-Amino-4-oxopentanoate -> 2 H2O + H+ + Porphobilinogen  (cytosol)

4. Hydroxymethylbilane Synthase (HMBS), EC 2.5.1.61, 4.3.1.8
   H2O + 4 Porphobilinogen -> Hydroxymethylbilane + 4 Ammonium  (cytosol)
   Genes: CCO54_RS07005

5. Uroporphyrinogen-Iii Synthase (UPP3S), EC 4.2.1.75
   Hydroxymethylbilane -> H2O + Uroporphyrinogen III  (cytosol)
   Genes: CCO54_RS02450 or (WP_002779146.1 or WP_002782048.1 or CCO54_RS05325)

6. Uroporphyrinogen Decarboxylase (Uroporphyrinogen Iii) (UPPDC1), EC 4.1.1.37
   4 H+ + Uroporphyrinogen III -> 4 CO2 + Coproporphyrinogen III  (cytosol)
   Genes: CCO54_RS05870

7. Coproporphyrinogen Oxidase (O2 Required) (CPPPGO), EC 1.3.3.3
   Coproporphyrinogen III + 2 H+ + O2 -> 2 CO2 + 2 H2O + Protoporphyrinogen IX  (cytosol)
   Genes: CCO54_RS00970

8. uroporphyrinogen decarboxylase (uroporphyrinogen I) (UPPDC2b), EC 4.1.1.37
   UroporphyrinogenI + 4 H+ -> 4 CO2 + Coproporphyrinogen I  (cytosol)
   Genes: CCO54_RS05870